Path2Models BMID000000142565: Zeatin biosynthesis
Organism: Stanieria cyanosphaera (strain ATCC 29371 / PCC 7437)
1 reaction and 1 gene.
The model assigns no subsystems; reactions are grouped by the KEGG pathway of their KEGG reaction, so a group may be only a fragment of its pathway. Arrows are two-way because the pipeline did not curate directions.

- Dimethylallyl diphosphate + polynucleotide <=> diphosphate(3-) + tRNA containing 6-isopentenyladenosine in the intracellular. delta2-isopentenyl-diphosphate:tRNA isopentenyltransferase (EC 2.5.1.75, 2.5.1.8), encoded by Sta7437_2121.